Pathway: Biosynthesis of amino acids - Pseudomonas piscis
KEGG pathway ppii01230
Organism: Pseudomonas piscis (Prokaryotes > Bacteria > other Gammaproteobacteria > Pseudomonas)
The steps and any description are KEGG's general ones. This genome's genes are matched to them by orthology.
Class: Pathway map

This map presents a modular architecture of the biosynthesis pathways of twenty amino acids, which may be viewed as consisting of the core part and its extensions. The core part is the KEGG module for conversion of three-carbon compounds from glyceraldehyde-3P to pyruvate, together with the pathways around serine and glycine. This KEGG module is the most conserved one in the KEGG MODULE database and is found in almost all the completely sequenced genomes. The extensions are the pathways containing the reaction modules RM001, RM033, RM032, and RM002 for biosynthesis of branched-chain amino acids (left) and basic amino acids (bottom), and the pathways for biosynthesis of histidine and aromatic amino acids (top right). It is interesting to note that the so-called essential amino acids that cannot be synthesized in human and other organisms generally appear in these extensions. Furthermore, the bottom extension of basic amino acids appears to be most divergent containing multiple pathways for lysine biosynthesis and multiple gene sets for arginine biosynthesis.

Valine/isoleucine biosynthesis, pyruvate => valine / 2-oxobutanoate => isoleucine (module M00019, complete in this genome)
Step 1: Pyruvate => (S)-2-Acetolactate. (S)-2-Acetolactate + CO2 <=> 2 Pyruvate (R00226, EC 2.2.1.6). Catalysed by acetolactate synthase I/II/III large subunit: QL104_24585, QL104_25675, QL104_26750, QL104_31055; acetolactate synthase I/III small subunit: ilvN (QL104_26745).
Step 2: (S)-2-Acetolactate <=> 3-Hydroxy-3-methyl-2-oxobutanoic acid (R05071, EC 1.1.1.86). Catalysed by ketol-acid reductoisomerase: ilvC (QL104_26740).
Step 3: 3-Hydroxy-3-methyl-2-oxobutanoic acid => (R)-2,3-Dihydroxy-3-methylbutanoate. (R)-2,3-Dihydroxy-3-methylbutanoate + NADP+ <=> 3-Hydroxy-3-methyl-2-oxobutanoic acid + NADPH + H+ (R04440, EC 1.1.1.86). Catalysed by ketol-acid reductoisomerase: ilvC.
  Alternative to steps 2-3: (S)-2-Acetolactate => (R)-2,3-Dihydroxy-3-methylbutanoate. (R)-2,3-Dihydroxy-3-methylbutanoate + NADP+ <=> (S)-2-Acetolactate + NADPH + H+ (R04439, EC 1.1.1.86). Catalysed by ketol-acid reductoisomerase: ilvC.
Step 4: (R)-2,3-Dihydroxy-3-methylbutanoate => 3-Methyl-2-oxobutanoic acid. (R)-2,3-Dihydroxy-3-methylbutanoate <=> 3-Methyl-2-oxobutanoic acid + H2O (R04441, EC 4.2.1.9). Catalysed by dihydroxy-acid dehydratase: ilvD (QL104_29710).
Step 5: 3-Methyl-2-oxobutanoic acid <=> L-Valine. L-Valine + 2-Oxoglutarate <=> 3-Methyl-2-oxobutanoic acid + L-Glutamate (R01214, EC 2.6.1.42). Catalysed by branched-chain amino acid aminotransferase: QL104_13305.
Step 6: New starting compound: 2-Oxobutanoate => (S)-2-Aceto-2-hydroxybutanoate. Pyruvate + 2-Oxobutanoate <=> (S)-2-Aceto-2-hydroxybutanoate + CO2 (R08648, EC 2.2.1.6). Catalysed by acetolactate synthase I/II/III large subunit: QL104_24585, QL104_25675, QL104_26750, QL104_31055; acetolactate synthase I/III small subunit: ilvN.
Step 7: (S)-2-Aceto-2-hydroxybutanoate <=> (R)-3-Hydroxy-3-methyl-2-oxopentanoate (R05069, EC 1.1.1.86). Catalysed by ketol-acid reductoisomerase: ilvC.
Step 8: (R)-3-Hydroxy-3-methyl-2-oxopentanoate => (R)-2,3-Dihydroxy-3-methylpentanoate. (R)-2,3-Dihydroxy-3-methylpentanoate + NADP+ <=> (R)-3-Hydroxy-3-methyl-2-oxopentanoate + NADPH + H+ (R05068, EC 1.1.1.86). Catalysed by ketol-acid reductoisomerase: ilvC.
Step 9: (R)-2,3-Dihydroxy-3-methylpentanoate => (S)-3-Methyl-2-oxopentanoic acid. (R)-2,3-Dihydroxy-3-methylpentanoate <=> (S)-3-Methyl-2-oxopentanoic acid + H2O (R05070, EC 4.2.1.9). Catalysed by dihydroxy-acid dehydratase: ilvD.
Step 10: (S)-3-Methyl-2-oxopentanoic acid <=> L-Isoleucine. L-Isoleucine + 2-Oxoglutarate <=> (S)-3-Methyl-2-oxopentanoic acid + L-Glutamate (R02199, EC 2.6.1.42). Catalysed by branched-chain amino acid aminotransferase: QL104_13305.

Lysine biosynthesis, succinyl-DAP pathway, aspartate => lysine (module M00016, complete in this genome)
Step 1: L-Aspartate => 4-Phospho-L-aspartate. ATP + L-Aspartate <=> ADP + 4-Phospho-L-aspartate (R00480, EC 2.7.2.4). Catalysed by aspartate kinase: QL104_23365.
Step 2: 4-Phospho-L-aspartate => L-Aspartate 4-semialdehyde. L-Aspartate 4-semialdehyde + Orthophosphate + NADP+ <=> 4-Phospho-L-aspartate + NADPH + H+ (R02291, EC 1.2.1.11). Catalysed by aspartate-semialdehyde dehydrogenase: asd (QL104_10870).
Step 3: L-Aspartate 4-semialdehyde => (2S,4S)-4-Hydroxy-2,3,4,5-tetrahydrodipicolinate. L-Aspartate 4-semialdehyde + Pyruvate <=> (2S,4S)-4-Hydroxy-2,3,4,5-tetrahydrodipicolinate + H2O (R10147, EC 4.3.3.7). Catalysed by 4-hydroxy-tetrahydrodipicolinate synthase: QL104_07125, dapA (QL104_07410), dapA (QL104_17090), QL104_25475.
Step 4: (2S,4S)-4-Hydroxy-2,3,4,5-tetrahydrodipicolinate => 2,3,4,5-Tetrahydrodipicolinate. 2,3,4,5-Tetrahydrodipicolinate + NAD+ + H2O <=> (2S,4S)-4-Hydroxy-2,3,4,5-tetrahydrodipicolinate + NADH + H+ (R04198, EC 1.17.1.8). Catalysed by 4-hydroxy-tetrahydrodipicolinate reductase: dapB (QL104_04145). Alternatively: 2,3,4,5-Tetrahydrodipicolinate + NADP+ + H2O <=> (2S,4S)-4-Hydroxy-2,3,4,5-tetrahydrodipicolinate + NADPH + H+ (R04199, EC 1.17.1.8). Catalysed by 4-hydroxy-tetrahydrodipicolinate reductase: dapB.
Step 5: 2,3,4,5-Tetrahydrodipicolinate => N-Succinyl-2-L-amino-6-oxoheptanedioate. Succinyl-CoA + 2,3,4,5-Tetrahydrodipicolinate + H2O <=> CoA + N-Succinyl-2-L-amino-6-oxoheptanedioate (R04365, EC 2.3.1.117). Catalysed by 2,3,4,5-tetrahydropyridine-2,6-dicarboxylate N-succinyltransferase: dapD (QL104_05815).
Step 6: N-Succinyl-2-L-amino-6-oxoheptanedioate => N-Succinyl-LL-2,6-diaminoheptanedioate. N-Succinyl-LL-2,6-diaminoheptanedioate + 2-Oxoglutarate <=> N-Succinyl-2-L-amino-6-oxoheptanedioate + L-Glutamate (R04475, EC 2.6.1.17). Catalysed by acetylornithine/N-succinyldiaminopimelate aminotransferase: QL104_12955, QL104_28745; N-succinyldiaminopimelate aminotransferase: dapC (QL104_05830).
Step 7: N-Succinyl-LL-2,6-diaminoheptanedioate => LL-2,6-Diaminoheptanedioate. N-Succinyl-LL-2,6-diaminoheptanedioate + H2O <=> Succinate + LL-2,6-Diaminoheptanedioate (R02734, EC 3.5.1.18). Catalysed by succinyl-diaminopimelate desuccinylase: dapE (QL104_05790).
Step 8: LL-2,6-Diaminoheptanedioate <=> meso-2,6-Diaminoheptanedioate (R02735, EC 5.1.1.7). Catalysed by diaminopimelate epimerase: dapF (QL104_13370), QL104_21035, dapF (QL104_30435).
Step 9: meso-2,6-Diaminoheptanedioate => L-Lysine. meso-2,6-Diaminoheptanedioate <=> L-Lysine + CO2 (R00451, EC 4.1.1.20). Catalysed by diaminopimelate decarboxylase: lysA (QL104_12245), lysA (QL104_30430).

Histidine biosynthesis, PRPP => histidine (module M00026, complete in this genome)
Step 1: 5-Phospho-alpha-D-ribose 1-diphosphate => 1-(5-Phospho-D-ribosyl)-ATP. 1-(5-Phospho-D-ribosyl)-ATP + Diphosphate <=> ATP + 5-Phospho-alpha-D-ribose 1-diphosphate (R01071, EC 2.4.2.17). Catalysed by ATP phosphoribosyltransferase: hisG (QL104_04690); ATP phosphoribosyltransferase regulatory subunit: QL104_02845.
Step 2: 1-(5-Phospho-D-ribosyl)-ATP => Phosphoribosyl-AMP. 1-(5-Phospho-D-ribosyl)-ATP + H2O <=> Phosphoribosyl-AMP + Diphosphate (R04035, EC 3.6.1.31). Catalysed by phosphoribosyl-ATP pyrophosphohydrolase: QL104_02160.
Step 3: Phosphoribosyl-AMP => 5-(5-Phospho-D-ribosylaminoformimino)-1-(5-phosphoribosyl)-imidazole-4-carboxamide. Phosphoribosyl-AMP + H2O <=> 5-(5-Phospho-D-ribosylaminoformimino)-1-(5-phosphoribosyl)-imidazole-4-carboxamide (R04037, EC 3.5.4.19). Catalysed by phosphoribosyl-AMP cyclohydrolase: hisI (QL104_02165), hisI (QL104_31310).
Step 4: 5-(5-Phospho-D-ribosylaminoformimino)-1-(5-phosphoribosyl)-imidazole-4-carboxamide <=> N-(5'-Phospho-D-1'-ribulosylformimino)-5-amino-1-(5''-phospho-D-ribosyl)-4-imidazolecarboxamide (R04640, EC 5.3.1.16). Catalysed by phosphoribosylformimino-5-aminoimidazole carboxamide ribotide isomerase: hisA (QL104_01890).
Step 5: N-(5'-Phospho-D-1'-ribulosylformimino)-5-amino-1-(5''-phospho-D-ribosyl)-4-imidazolecarboxamide => D-erythro-1-(Imidazol-4-yl)glycerol 3-phosphate. N-(5'-Phospho-D-1'-ribulosylformimino)-5-amino-1-(5''-phospho-D-ribosyl)-4-imidazolecarboxamide + L-Glutamine <=> D-erythro-1-(Imidazol-4-yl)glycerol 3-phosphate + 1-(5'-Phosphoribosyl)-5-amino-4-imidazolecarboxamide + L-Glutamate (R04558, EC 4.3.2.10). Catalysed by imidazole glycerol-phosphate synthase subunit HisF: hisF (QL104_01895); imidazole glycerol-phosphate synthase subunit HisH: hisH (QL104_01880).
Step 6: D-erythro-1-(Imidazol-4-yl)glycerol 3-phosphate => 3-(Imidazol-4-yl)-2-oxopropyl phosphate. D-erythro-1-(Imidazol-4-yl)glycerol 3-phosphate <=> 3-(Imidazol-4-yl)-2-oxopropyl phosphate + H2O (R03457, EC 4.2.1.19). Catalysed by imidazoleglycerol-phosphate dehydratase: hisB (QL104_01875).
Step 7: 3-(Imidazol-4-yl)-2-oxopropyl phosphate => L-Histidinol phosphate. L-Histidinol phosphate + 2-Oxoglutarate <=> 3-(Imidazol-4-yl)-2-oxopropyl phosphate + L-Glutamate (R03243, EC 2.6.1.9). Catalysed by histidinol-phosphate aminotransferase: hisC (QL104_04700), hisC (QL104_22370), QL104_28680.
Step 8: L-Histidinol phosphate => L-Histidinol. L-Histidinol phosphate + H2O <=> L-Histidinol + Orthophosphate (R03013, EC 3.1.3.15). Catalysed by histidinol-phosphatase (PHP family): QL104_14580.
Step 9: L-Histidinol => L-Histidinal. L-Histidinol + NAD+ <=> L-Histidinal + NADH + H+ (R03012, EC 1.1.1.23). Catalysed by histidinol dehydrogenase: hisD (QL104_04695).
Step 10: L-Histidinal => L-Histidine. L-Histidinal + H2O + NAD+ <=> L-Histidine + NADH + H+ (R01163, EC 1.1.1.23). Catalysed by histidinol dehydrogenase: hisD.

Shikimate pathway, phosphoenolpyruvate + erythrose-4P => chorismate (module M00022, complete in this genome)
Step 1: Phosphoenolpyruvate + D-Erythrose 4-phosphate => 2-Dehydro-3-deoxy-D-arabino-heptonate 7-phosphate. Phosphoenolpyruvate + D-Erythrose 4-phosphate + H2O <=> 2-Dehydro-3-deoxy-D-arabino-heptonate 7-phosphate + Orthophosphate (R01826, EC 2.5.1.54). Catalysed by 3-deoxy-7-phosphoheptulonate synthase: QL104_15645, QL104_18935, QL104_22010, QL104_22130.
Step 2: 2-Dehydro-3-deoxy-D-arabino-heptonate 7-phosphate => 3-Dehydroquinate. 2-Dehydro-3-deoxy-D-arabino-heptonate 7-phosphate <=> 3-Dehydroquinate + Orthophosphate (R03083, EC 4.2.3.4). Catalysed by 3-dehydroquinate synthase: aroB (QL104_02300), QL104_28060.
Step 3: 3-Dehydroquinate => 3-Dehydroshikimate. 3-Dehydroquinate <=> 3-Dehydroshikimate + H2O (R03084, EC 4.2.1.10). Catalysed by 3-dehydroquinate dehydratase II: aroQ (QL104_03355).
Step 4: 3-Dehydroshikimate => Shikimate. Shikimate + NADP+ <=> 3-Dehydroshikimate + NADPH + H+ (R02413, EC 1.1.1.25). Catalysed by shikimate dehydrogenase: aroE (QL104_00150).
Step 5: Shikimate => Shikimate 3-phosphate. ATP + Shikimate <=> ADP + Shikimate 3-phosphate (R02412, EC 2.7.1.71). Catalysed by shikimate kinase: aroK (QL104_02295).
Step 6: Shikimate 3-phosphate => 5-O-(1-Carboxyvinyl)-3-phosphoshikimate. Phosphoenolpyruvate + Shikimate 3-phosphate <=> Orthophosphate + 5-O-(1-Carboxyvinyl)-3-phosphoshikimate (R03460, EC 2.5.1.19). Catalysed by cyclohexadieny/prephenate dehydrogenase / 3-phosphoshikimate 1-carboxyvinyltransferase: QL104_22365.
Step 7: 5-O-(1-Carboxyvinyl)-3-phosphoshikimate => Chorismate. 5-O-(1-Carboxyvinyl)-3-phosphoshikimate <=> Chorismate + Orthophosphate (R01714, EC 4.2.3.5). Catalysed by chorismate synthase: aroC (QL104_22560).

Tryptophan biosynthesis, chorismate => tryptophan (module M00023, complete in this genome)
Step 1: Chorismate => Anthranilate. Chorismate + Ammonia <=> Anthranilate + Pyruvate + H2O (R00985, EC 4.1.3.27). Catalysed by anthranilate synthase component I: trpE (QL104_28495); anthranilate synthase component II: QL104_28490. Alternatively: Chorismate + L-Glutamine <=> Anthranilate + Pyruvate + L-Glutamate (R00986, EC 4.1.3.27). Catalysed by anthranilate synthase component I: trpE; anthranilate synthase component II: QL104_28490.
Step 2: Anthranilate => N-(5-Phospho-D-ribosyl)anthranilate. N-(5-Phospho-D-ribosyl)anthranilate + Diphosphate <=> Anthranilate + 5-Phospho-alpha-D-ribose 1-diphosphate (R01073, EC 2.4.2.18). Catalysed by anthranilate phosphoribosyltransferase: trpD (QL104_28485).
Step 3: N-(5-Phospho-D-ribosyl)anthranilate <=> 1-(2-Carboxyphenylamino)-1-deoxy-D-ribulose 5-phosphate (R03509, EC 5.3.1.24). Catalysed by phosphoribosylanthranilate isomerase: QL104_10895.
Step 4: 1-(2-Carboxyphenylamino)-1-deoxy-D-ribulose 5-phosphate => Indoleglycerol phosphate. 1-(2-Carboxyphenylamino)-1-deoxy-D-ribulose 5-phosphate <=> Indoleglycerol phosphate + CO2 + H2O (R03508, EC 4.1.1.48). Catalysed by indole-3-glycerol phosphate synthase: trpC (QL104_28480).
Step 5: Indoleglycerol phosphate => L-Tryptophan. L-Serine + Indoleglycerol phosphate <=> L-Tryptophan + D-Glyceraldehyde 3-phosphate + H2O (R02722, EC 4.2.1.20). Catalysed by tryptophan synthase alpha chain: trpA (QL104_00200); tryptophan synthase beta chain: trpB (QL104_00205).

Ornithine biosynthesis, glutamate => ornithine (module M00028, complete in this genome)
Step 1: L-Glutamate => N-Acetyl-L-glutamate. Acetyl-CoA + L-Glutamate <=> CoA + N-Acetyl-L-glutamate (R00259, EC 2.3.1.1). Catalysed by glutamate N-acetyltransferase / amino-acid N-acetyltransferase: argJ (QL104_24420); amino-acid N-acetyltransferase: argA (QL104_30030).
Step 2: N-Acetyl-L-glutamate => N-Acetyl-L-glutamate 5-phosphate. ATP + N-Acetyl-L-glutamate <=> ADP + N-Acetyl-L-glutamate 5-phosphate (R02649, EC 2.7.2.8). Catalysed by acetylglutamate kinase: argB (QL104_30640).
Step 3: N-Acetyl-L-glutamate 5-phosphate => N-Acetyl-L-glutamate 5-semialdehyde. N-Acetyl-L-glutamate 5-semialdehyde + Orthophosphate + NADP+ <=> N-Acetyl-L-glutamate 5-phosphate + NADPH + H+ (R03443, EC 1.2.1.38). Catalysed by N-acetyl-gamma-glutamyl-phosphate reductase: argC (QL104_28430).
Step 4: N-Acetyl-L-glutamate 5-semialdehyde => N-Acetylornithine. N-Acetylornithine + 2-Oxoglutarate <=> N-Acetyl-L-glutamate 5-semialdehyde + L-Glutamate (R02283, EC 2.6.1.11). Catalysed by acetylornithine/N-succinyldiaminopimelate aminotransferase: QL104_12955, QL104_28745.
Step 5: N-Acetylornithine => L-Ornithine. N-Acetylornithine + H2O <=> Acetate + L-Ornithine (R00669, EC 3.5.1.16). Catalysed by acetylornithine deacetylase: argE (QL104_18800), argE (QL104_30035). Alternatively: N-Acetylornithine + L-Glutamate <=> L-Ornithine + N-Acetyl-L-glutamate (R02282, EC 2.3.1.35). Catalysed by glutamate N-acetyltransferase / amino-acid N-acetyltransferase: argJ.

Glycolysis, core module involving three-carbon compounds (module M00002, complete in this genome)
Step 1: Glycerone phosphate <=> D-Glyceraldehyde 3-phosphate. D-Glyceraldehyde 3-phosphate <=> Glycerone phosphate (R01015, EC 5.3.1.1). Catalysed by triosephosphate isomerase (TIM): tpiA (QL104_04195).
Step 2: D-Glyceraldehyde 3-phosphate <=> 3-Phospho-D-glyceroyl phosphate. D-Glyceraldehyde 3-phosphate + Orthophosphate + NAD+ <=> 3-Phospho-D-glyceroyl phosphate + NADH + H+ (R01061, EC 1.2.1.12). Catalysed by glyceraldehyde 3-phosphate dehydrogenase (phosphorylating): QL104_10315, gap (QL104_24015).
Step 3: 3-Phospho-D-glyceroyl phosphate <=> 3-Phospho-D-glycerate. ATP + 3-Phospho-D-glycerate <=> ADP + 3-Phospho-D-glyceroyl phosphate (R01512, EC 2.7.2.3). Catalysed by phosphoglycerate kinase: QL104_29260.
Step 4: 3-Phospho-D-glycerate <=> 2-Phospho-D-glycerate. 2-Phospho-D-glycerate <=> 3-Phospho-D-glycerate (R01518, EC 5.4.2.12). Catalysed by 2,3-bisphosphoglycerate-independent phosphoglycerate mutase: gpmI (QL104_01920).
Step 5: 2-Phospho-D-glycerate <=> Phosphoenolpyruvate. 2-Phospho-D-glycerate <=> Phosphoenolpyruvate + H2O (R00658, EC 4.2.1.11). Catalysed by enolase 1/2/3: eno (QL104_05945).
Step 6: Phosphoenolpyruvate => Pyruvate. ATP + Pyruvate <=> ADP + Phosphoenolpyruvate (R00200, EC 2.7.1.40). Catalysed by pyruvate kinase: pyk (QL104_08835), pyk (QL104_24510).

Threonine biosynthesis, aspartate => homoserine => threonine (module M00018, complete in this genome)
Step 1: L-Aspartate => 4-Phospho-L-aspartate. Reaction R00480 (QL104_23365), as in step 1 of module M00016.
Step 2: 4-Phospho-L-aspartate => L-Aspartate 4-semialdehyde. Reaction R02291 (asd), as in step 2 of module M00016.
Step 3: L-Aspartate 4-semialdehyde => L-Homoserine. L-Homoserine + NAD+ <=> L-Aspartate 4-semialdehyde + NADH + H+ (R01773, EC 1.1.1.3). Catalysed by homoserine dehydrogenase: QL104_05490. Alternatively: L-Homoserine + NADP+ <=> L-Aspartate 4-semialdehyde + NADPH + H+ (R01775, EC 1.1.1.3). Catalysed by homoserine dehydrogenase: QL104_05490.
Step 4: L-Homoserine => O-Phospho-L-homoserine. ATP + L-Homoserine <=> ADP + O-Phospho-L-homoserine (R01771, EC 2.7.1.39). Catalysed by phosphoserine / homoserine phosphotransferase: thrH (QL104_09730); homoserine kinase type II: QL104_00425.
Step 5: O-Phospho-L-homoserine => L-Threonine. O-Phospho-L-homoserine + H2O <=> L-Threonine + Orthophosphate (R01466, EC 4.2.3.1). Catalysed by threonine synthase: thrC (QL104_05495).

Pentose phosphate pathway, non-oxidative phase, fructose-6P => ribose-5P (module M00007, complete in this genome)
Step 1: D-Fructose 6-phosphate + D-Glyceraldehyde 3-phosphate <=> D-Erythrose 4-phosphate + D-Xylulose 5-phosphate (R01067, EC 2.2.1.1). Catalysed by transketolase: tkt (QL104_29270).
Step 2: D-Erythrose 4-phosphate + D-Fructose 6-phosphate <=> Sedoheptulose 7-phosphate + D-Glyceraldehyde 3-phosphate. Sedoheptulose 7-phosphate + D-Glyceraldehyde 3-phosphate <=> D-Erythrose 4-phosphate + D-Fructose 6-phosphate (R08575, EC 2.2.1.2). Catalysed by transaldolase: tal (QL104_10410).
Step 3: Sedoheptulose 7-phosphate + D-Glyceraldehyde 3-phosphate <=> D-Ribose 5-phosphate + D-Xylulose 5-phosphate (R01641, EC 2.2.1.1). Catalysed by transketolase: tkt.
Step 4: D-Xylulose 5-phosphate <=> D-Ribulose 5-phosphate. D-Ribulose 5-phosphate <=> D-Xylulose 5-phosphate (R01529, EC 5.1.3.1). Catalysed by ribulose-phosphate 3-epimerase: rpe (QL104_28505).
Step 5: D-Ribulose 5-phosphate <=> D-Ribose 5-phosphate. D-Ribose 5-phosphate <=> D-Ribulose 5-phosphate (R01056, EC 5.3.1.6). Catalysed by ribose 5-phosphate isomerase A: rpiA (QL104_29855).

Serine biosynthesis, glycerate-3P => serine (module M00020, complete in this genome)
Step 1: 3-Phospho-D-glycerate <=> 3-Phosphonooxypyruvate. 3-Phospho-D-glycerate + NAD+ <=> 3-Phosphonooxypyruvate + NADH + H+ (R01513, EC 1.1.1.95). Catalysed by D-3-phosphoglycerate dehydrogenase / 2-oxoglutarate reductase: serA (QL104_29880).
Step 2: 3-Phosphonooxypyruvate <=> O-Phospho-L-serine. O-Phospho-L-serine + 2-Oxoglutarate <=> 3-Phosphonooxypyruvate + L-Glutamate (R04173, EC 2.6.1.52). Catalysed by phosphoserine aminotransferase: serC (QL104_22380).
Step 3: O-Phospho-L-serine => L-Serine. O-Phospho-L-serine + H2O <=> L-Serine + Orthophosphate (R00582, EC 3.1.3.3). Catalysed by phosphoserine phosphatase: serB (QL104_02750), serB (QL104_20950); phosphoserine / homoserine phosphotransferase: thrH.

Phenylalanine biosynthesis, chorismate => phenylpyruvate => phenylalanine (module M00024, complete in this genome)
Step 1: Chorismate <=> Prephenate (R01715, EC 5.4.99.5). Catalysed by chorismate mutase: QL104_01970; chorismate mutase / prephenate dehydratase: pheA (QL104_22375).
Step 2: Prephenate => Phenylpyruvate. Prephenate <=> Phenylpyruvate + H2O + CO2 (R01373, EC 4.2.1.51, 4.2.1.91). Catalysed by cyclohexadienyl dehydratase: QL104_07840; chorismate mutase / prephenate dehydratase: pheA.
Step 3: Phenylpyruvate => L-Phenylalanine. L-Phenylalanine + 2-Oxoglutarate <=> Phenylpyruvate + L-Glutamate (R00694, EC 2.6.1.1, 2.6.1.57, 2.6.1.9). Catalysed by aspartate aminotransferase: QL104_08380; histidinol-phosphate aminotransferase: hisC, QL104_28680; aromatic-amino-acid transaminase: QL104_10775.

Tyrosine biosynthesis, chorismate => arogenate => tyrosine (module M00040, complete in this genome)
Step 1: Chorismate => Prephenate. Reaction R01715 (QL104_01970, pheA), as in step 1 of module M00024.
Step 2: Prephenate => L-Arogenate. Oxaloacetate + L-Arogenate <=> L-Aspartate + Prephenate (R01731, EC 2.6.1.57). Catalysed by aromatic-amino-acid transaminase: QL104_10775.
Step 3: L-Arogenate => L-Tyrosine. L-Arogenate + NAD+ <=> L-Tyrosine + CO2 + NADH + H+ (R00732, EC 1.3.1.43). Catalysed by cyclohexadieny/prephenate dehydrogenase / 3-phosphoshikimate 1-carboxyvinyltransferase: QL104_22365.

Citrate cycle, first carbon oxidation, oxaloacetate => 2-oxoglutarate (module M00010, complete in this genome)
Step 1: Oxaloacetate + Acetyl-CoA => Citrate. Citrate + CoA <=> Acetyl-CoA + H2O + Oxaloacetate (R00351, EC 2.3.3.1, 2.3.3.5). Catalysed by citrate synthase: gltA (QL104_08935); 2-methylcitrate synthase: prpC (QL104_09765).
Step 2: Citrate => Isocitrate. Citrate <=> cis-Aconitate + H2O (R01325, EC 4.2.1.3). Catalysed by aconitate hydratase: acnA (QL104_10180); aconitate hydratase 2 / 2-methylisocitrate dehydratase: acnB (QL104_17605). Then: Isocitrate <=> cis-Aconitate + H2O (R01900, EC 4.2.1.3). Catalysed by aconitate hydratase: acnA; aconitate hydratase 2 / 2-methylisocitrate dehydratase: acnB. Alternatively: Citrate <=> Isocitrate (R01324, EC 4.2.1.3). Catalysed by aconitate hydratase: acnA; aconitate hydratase 2 / 2-methylisocitrate dehydratase: acnB.
Step 3: Isocitrate => 2-Oxoglutarate. Isocitrate + NADP+ <=> Oxalosuccinate + NADPH + H+ (R01899, EC 1.1.1.42). Catalysed by isocitrate dehydrogenase: icd (QL104_20410), QL104_20415. Then: Oxalosuccinate <=> 2-Oxoglutarate + CO2 (R00268, EC 1.1.1.42). Catalysed by isocitrate dehydrogenase: icd, QL104_20415. Alternatively: Isocitrate + NADP+ <=> 2-Oxoglutarate + CO2 + NADPH + H+ (R00267, EC 1.1.1.42). Catalysed by isocitrate dehydrogenase: icd, QL104_20415.

Proline biosynthesis, glutamate => proline (module M00015, complete in this genome)
Step 1: L-Glutamate => L-Glutamyl 5-phosphate. ATP + L-Glutamate <=> ADP + L-Glutamyl 5-phosphate (R00239, EC 2.7.2.11). Catalysed by glutamate 5-kinase: proB (QL104_27105).
Step 2: L-Glutamyl 5-phosphate => L-Glutamate 5-semialdehyde. L-Glutamate 5-semialdehyde + Orthophosphate + NADP+ <=> L-Glutamyl 5-phosphate + NADPH + H+ (R03313, EC 1.2.1.41). Catalysed by glutamate-5-semialdehyde dehydrogenase: QL104_27735.
Step 3: L-Glutamate 5-semialdehyde => (S)-1-Pyrroline-5-carboxylate. L-Glutamate 5-semialdehyde <=> (S)-1-Pyrroline-5-carboxylate + H2O (R03314). Non-enzymatic.
Step 4: (S)-1-Pyrroline-5-carboxylate => L-Proline. L-Proline + NADP+ <=> (S)-1-Pyrroline-5-carboxylate + NADPH + H+ (R01251, EC 1.5.1.2). Catalysed by pyrroline-5-carboxylate reductase: proC (QL104_29530).

Arginine biosynthesis, ornithine => arginine (module M00844, complete in this genome)
Step 1: Carbamoyl phosphate + L-Ornithine => L-Citrulline. Carbamoyl phosphate + L-Ornithine <=> Orthophosphate + L-Citrulline (R01398, EC 2.1.3.3). Catalysed by ornithine carbamoyltransferase: QL104_24075, argF (QL104_24845).
Step 2: L-Citrulline + L-Aspartate => N-(L-Arginino)succinate. ATP + L-Citrulline + L-Aspartate <=> AMP + Diphosphate + N-(L-Arginino)succinate (R01954, EC 6.3.4.5). Catalysed by argininosuccinate synthase: QL104_24795.
Step 3: N-(L-Arginino)succinate => L-Arginine + Fumarate. N-(L-Arginino)succinate <=> Fumarate + L-Arginine (R01086, EC 4.3.2.1). Catalysed by argininosuccinate lyase: argH (QL104_30385).

Cysteine biosynthesis, serine => cysteine (module M00021, complete in this genome)
Step 1: L-Serine => O-Acetyl-L-serine. L-Serine + Acetyl-CoA <=> O-Acetyl-L-serine + CoA (R00586, EC 2.3.1.30). Catalysed by serine O-acetyltransferase: epsC (QL104_01315), cysE (QL104_25415), epsC (QL104_26405).
Step 2: O-Acetyl-L-serine + Hydrogen sulfide => L-Cysteine. O-Acetyl-L-serine + Hydrogen sulfide <=> L-Cysteine + Acetate (R00897, EC 2.5.1.47). Catalysed by cysteine synthase: QL104_06660, cysK (QL104_07970).

Methionine biosynthesis, aspartate => homoserine => methionine (module M00017, partly present)
Step 1: L-Aspartate => 4-Phospho-L-aspartate. Reaction R00480 (QL104_23365), as in step 1 of module M00016.
Step 2: 4-Phospho-L-aspartate => L-Aspartate 4-semialdehyde. Reaction R02291 (asd), as in step 2 of module M00016.
Step 3: L-Aspartate 4-semialdehyde => L-Homoserine. Reaction R01773 (QL104_05490), as in step 3 of module M00018. Alternatively: Reaction R01775 (QL104_05490), as in step 3 of module M00018.
Step 4: L-Homoserine => O-Succinyl-L-homoserine. Succinyl-CoA + L-Homoserine <=> CoA + O-Succinyl-L-homoserine (R01777, EC 2.3.1.46). Catalysed by homoserine O-acetyltransferase/O-succinyltransferase: QL104_29545.
Step 5: O-Succinyl-L-homoserine => L-Cystathionine. Reaction R03260. No gene is listed for this step.
Step 6: From the product of step 3: L-Homoserine => O-Phospho-L-homoserine. Reaction R01771 (thrH, QL104_00425), as in step 4 of module M00018.
Step 7: O-Phospho-L-homoserine => L-Cystathionine. Reaction R13363. No gene is listed for this step.
Step 8: L-Cystathionine => L-Homocysteine. L-Cystathionine + H2O <=> L-Homocysteine + Ammonia + Pyruvate (R01286, EC 4.4.1.13). Catalysed by cysteine-S-conjugate beta-lyase: QL104_18700.
Step 9: L-Homocysteine => L-Methionine. 5-Methyltetrahydrofolate + L-Homocysteine <=> Tetrahydrofolate + L-Methionine (R00946, EC 2.1.1.13). Catalysed by 5-methyltetrahydrofolate--homocysteine methyltransferase: metH (QL104_19350). Alternatively: 5-Methyltetrahydropteroyltri-L-glutamate + L-Homocysteine <=> Tetrahydropteroyltri-L-glutamate + L-Methionine (R04405, EC 2.1.1.14). Catalysed by 5-methyltetrahydropteroyltriglutamate--homocysteine methyltransferase: QL104_12345, metE (QL104_12655).

Tyrosine biosynthesis, chorismate => HPP => tyrosine (module M00025, partly present)
Step 1: Chorismate => Prephenate. Reaction R01715 (QL104_01970, pheA), as in step 1 of module M00024.
Step 2: Prephenate => 3-(4-Hydroxyphenyl)pyruvate. Prephenate + NAD+ <=> 3-(4-Hydroxyphenyl)pyruvate + CO2 + NADH + H+ (R01728, EC 1.3.1.12). Catalysed by cyclohexadieny/prephenate dehydrogenase / 3-phosphoshikimate 1-carboxyvinyltransferase: QL104_22365.
Step 3: 3-(4-Hydroxyphenyl)pyruvate => L-Tyrosine. L-Tyrosine + 2-Oxoglutarate <=> 3-(4-Hydroxyphenyl)pyruvate + L-Glutamate (R00734, EC 2.6.1.1, 2.6.1.57, 2.6.1.9). Catalysed by aspartate aminotransferase: QL104_08380; histidinol-phosphate aminotransferase: hisC, QL104_28680; aromatic-amino-acid transaminase: QL104_10775.

Isoleucine biosynthesis, pyruvate => 2-oxobutanoate (module M00535, partly present)
Step 1: Pyruvate => (R)-2-Methylmalate. Reaction R07399. No gene is listed for this step.
Step 2: (R)-2-Methylmalate => 2-Methylmaleate. (R)-2-Methylmalate <=> 2-Methylmaleate + H2O (R03896, EC 4.2.1.35). Catalysed by 3-isopropylmalate/(R)-2-methylmalate dehydratase large subunit: leuC (QL104_10850); 3-isopropylmalate/(R)-2-methylmalate dehydratase small subunit: leuD (QL104_10855).
Step 3: 2-Methylmaleate => D-erythro-3-Methylmalate. 2-Methylmaleate + H2O <=> D-erythro-3-Methylmalate (R03898, EC 4.2.1.35). Catalysed by 3-isopropylmalate/(R)-2-methylmalate dehydratase large subunit: leuC; 3-isopropylmalate/(R)-2-methylmalate dehydratase small subunit: leuD.
Step 4: D-erythro-3-Methylmalate => 2-Oxobutanoate. 2-Oxobutanoate + CO2 + NADH + H+ <=> D-erythro-3-Methylmalate + NAD+ (R00994, EC 1.1.1.85). Catalysed by 3-isopropylmalate dehydrogenase: leuB (QL104_10865).

Further reactions
  N-Acetyl-L-citrulline => L-Citrulline. N-Acetyl-L-citrulline + H2O <=> Acetate + L-Citrulline (R09107, EC 3.5.1.16). Catalysed by acetylornithine deacetylase: argE.
  L-Threonine => 2-Oxobutanoate. L-Threonine <=> 2-Oxobutanoate + Ammonia (R00996, EC 4.3.1.19). Catalysed by threonine dehydratase: ilvA (QL104_29850).
  L-Methionine => S-Adenosyl-L-methionine. Orthophosphate + Diphosphate + S-Adenosyl-L-methionine <=> ATP + L-Methionine + H2O (R00177, EC 2.5.1.6). Catalysed by S-adenosylmethionine synthetase: metK (QL104_29280).
  D-Fructose 1,6-bisphosphate <=> D-Glyceraldehyde 3-phosphate. D-Fructose 1,6-bisphosphate <=> Glycerone phosphate + D-Glyceraldehyde 3-phosphate (R01068, EC 4.1.2.13). Catalysed by fructose-bisphosphate aldolase, class II: fba (QL104_29245).
  L-Arogenate => L-Phenylalanine. L-Arogenate <=> L-Phenylalanine + H2O + CO2 (R00691, EC 4.2.1.51, 4.2.1.91). Catalysed by cyclohexadienyl dehydratase: QL104_07840; chorismate mutase / prephenate dehydratase: pheA.
  D-Ribose 5-phosphate => 5-Phospho-alpha-D-ribose 1-diphosphate. ATP + D-Ribose 5-phosphate <=> AMP + 5-Phospho-alpha-D-ribose 1-diphosphate (R01049, EC 2.7.6.1). Catalysed by ribose-phosphate pyrophosphokinase: QL104_26335.
  L-Aspartate 4-semialdehyde => L-2,4-Diaminobutanoate. L-Glutamate + L-Aspartate 4-semialdehyde <=> 2-Oxoglutarate + L-2,4-Diaminobutanoate (R06977, EC 2.6.1.76). Catalysed by diaminobutyrate-2-oxoglutarate transaminase: ectB (QL104_15480), QL104_21650.
  Pyruvate => Oxaloacetate. ATP + Pyruvate + HCO3- <=> ADP + Orthophosphate + Oxaloacetate (R00344, EC 6.4.1.1). Catalysed by pyruvate carboxylase subunit A: QL104_31180; pyruvate carboxylase subunit B: oadA (QL104_31175).
  3-Methyl-2-oxobutanoic acid => alpha-Isopropylmalate. alpha-Isopropylmalate + CoA <=> Acetyl-CoA + 3-Methyl-2-oxobutanoic acid + H2O (R01213, EC 2.3.3.13). Catalysed by 2-isopropylmalate synthase: leuA (QL104_25315).
  alpha-Isopropylmalate => (2R,3S)-3-Isopropylmalate. (2R,3S)-3-Isopropylmalate <=> alpha-Isopropylmalate (R10170, EC 4.2.1.33). Catalysed by 3-isopropylmalate/(R)-2-methylmalate dehydratase large subunit: leuC; 3-isopropylmalate/(R)-2-methylmalate dehydratase small subunit: leuD.
  (2R,3S)-3-Isopropylmalate => 4-Methyl-2-oxopentanoate. (2R,3S)-3-Isopropylmalate + NAD+ <=> 4-Methyl-2-oxopentanoate + CO2 + NADH + H+ (R10052, EC 1.1.1.85). Catalysed by 3-isopropylmalate dehydrogenase: leuB.
  L-Aspartate <=> Oxaloacetate. L-Aspartate + 2-Oxoglutarate <=> Oxaloacetate + L-Glutamate (R00355, EC 2.6.1.1). Catalysed by aspartate aminotransferase: QL104_08380.
  L-Aspartate => L-Asparagine. ATP + L-Aspartate + L-Glutamine + H2O <=> AMP + Diphosphate + L-Asparagine + L-Glutamate (R00578, EC 6.3.5.4). Catalysed by asparagine synthase (glutamine-hydrolysing): asnB (QL104_15620), asnB (QL104_22325), QL104_22480.
  L-Glutamate => L-Glutamine. ATP + L-Glutamate + Ammonia <=> ADP + Orthophosphate + L-Glutamine (R00253, EC 6.3.1.2). Catalysed by glutamine synthetase: glnA (QL104_01975), QL104_11795, QL104_12320, QL104_13010, QL104_14990, QL104_23255, QL104_29965, QL104_29975.
  L-Glutamine => L-Glutamate. 2 L-Glutamate + NADP+ <=> L-Glutamine + 2-Oxoglutarate + NADPH + H+ (R00114, EC 1.4.1.13). Catalysed by glutamate synthase (NADPH) large chain: gltB (QL104_02310); glutamate synthase (NADPH) small chain: QL104_02315.
  L-Threonine <=> Glycine. L-Threonine <=> Glycine + Acetaldehyde (R00751, EC 4.1.2.48). Catalysed by threonine aldolase: ltaE (QL104_23375), QL104_29020.
  Glycine <=> L-Serine. 5,10-Methylenetetrahydrofolate + Glycine + H2O <=> Tetrahydrofolate + L-Serine (R00945, EC 2.1.2.1). Catalysed by glycine hydroxymethyltransferase: QL104_25730, glyA (QL104_27215), QL104_29005.
  L-Serine => Pyruvate. L-Serine <=> Pyruvate + Ammonia (R00220, EC 4.3.1.17, 4.3.1.19). Catalysed by L-serine dehydratase: QL104_04940, QL104_24105, QL104_29145; threonine dehydratase: ilvA.
  2-Oxoglutarate <=> L-Glutamate. L-Alanine + 2-Oxoglutarate <=> Pyruvate + L-Glutamate (R00258, EC 2.6.1.2). Catalysed by alanine-synthesizing transaminase: QL104_21980.
  (S)-1-Pyrroline-5-carboxylate => L-Proline. L-Proline + NAD+ <=> (S)-1-Pyrroline-5-carboxylate + NADH + H+ (R01248, EC 1.5.1.2). Catalysed by pyrroline-5-carboxylate reductase: proC.
  O-Phospho-L-serine => L-Cysteine. O-Phospho-L-serine + Hydrogen sulfide <=> L-Cysteine + Orthophosphate (R07274, EC 2.5.1.47). Catalysed by cysteine synthase: QL104_06660, cysK.
  L-Phenylalanine => L-Tyrosine. Tetrahydrobiopterin + L-Phenylalanine + Oxygen <=> Dihydrobiopterin + L-Tyrosine + H2O (R01795, EC 1.14.16.1). Catalysed by phenylalanine-4-hydroxylase: phhA (QL104_08390).
  O-Acetyl-L-serine => S-Sulfo-L-cysteine. O-Acetyl-L-serine + Thiosulfate <=> S-Sulfo-L-cysteine + Acetate (R03132, EC 2.5.1.144). Catalysed by S-sulfo-L-cysteine synthase (O-acetyl-L-serine-dependent): cysM (QL104_23060).
  L-Histidinol => L-Histidine. L-Histidinol + 2 NAD+ + H2O <=> L-Histidine + 2 NADH + 2 H+ (R01158, EC 1.1.1.23). Catalysed by histidinol dehydrogenase: hisD.
  L-Leucine <=> 4-Methyl-2-oxopentanoate. L-Leucine + 2-Oxoglutarate <=> 4-Methyl-2-oxopentanoate + L-Glutamate (R01090, EC 2.6.1.42). Catalysed by branched-chain amino acid aminotransferase: QL104_13305.

Modules complete in this genome
  Valine/isoleucine biosynthesis, pyruvate => valine / 2-oxobutanoate => isoleucine (M00019)
  Serine biosynthesis, glycerate-3P => serine (M00020)
  Cysteine biosynthesis, serine => cysteine (M00021)
  Shikimate pathway, phosphoenolpyruvate + erythrose-4P => chorismate (M00022)
  Tryptophan biosynthesis, chorismate => tryptophan (M00023)
  Phenylalanine biosynthesis, chorismate => phenylpyruvate => phenylalanine (M00024)
  Histidine biosynthesis, PRPP => histidine (M00026)
  Ornithine biosynthesis, glutamate => ornithine (M00028)
  Tyrosine biosynthesis, chorismate => arogenate => tyrosine (M00040)
  Citrate cycle, first carbon oxidation, oxaloacetate => 2-oxoglutarate (M00010)
  Glycolysis, core module involving three-carbon compounds (M00002)
  PRPP biosynthesis, ribose-5P => PRPP (M00005)
  Pentose phosphate pathway, non-oxidative phase, fructose-6P => ribose-5P (M00007)
  Proline biosynthesis, glutamate => proline (M00015)
  Lysine biosynthesis, succinyl-DAP pathway, aspartate => lysine (M00016)
  Threonine biosynthesis, aspartate => homoserine => threonine (M00018)
  Isoleucine biosynthesis, threonine => 2-oxobutanoate => isoleucine (M00570)
  Leucine biosynthesis, 2-oxoisovalerate => 2-oxoisocaproate (M00432)
  Arginine biosynthesis, ornithine => arginine (M00844)
